230_or_mb1_mdr_rdr_dp_mb2_lib_bz_fix (JorgeAEP/JorgeEspejel_MasterThesis): Valine, leucine and isoleucine degradation
Organism: an organism or community that the file does not name
8 reactions and 12 genes.
The model file names no subsystems; reactions are grouped by the subsystem or pathway that their identifiers have in BiGG, VMH, KEGG or MetaCyc, so a group may be only a fragment of its pathway.

1. 2 Methylprop 2 enoyl CoA  2 Methylbut 2 enoyl CoA (ECOAH9ir), EC 4.2.1.17
   Trans-2-Methylbut-2-enoyl-CoA + H2O => (S)-3-Hydroxy-2-methylbutyryl-CoA  (cytosol)
   Genes: OLAFBI_02964

2. 3 hydroxyacyl CoA dehydrogenase  2 Methylacetoacetyl CoA (HACD9), EC 1.1.1.178, 1.1.1.35
   (S)-3-Hydroxy-2-methylbutyryl-CoA + Nicotinamide adenine dinucleotide <=> 2-Methyl-3-acetoacetyl-CoA + H+ + Nicotinamide adenine dinucleotide - reduced  (cytosol)
   Genes: OLAFBI_00591 or OLAFBI_01733

3. 2-Methylacetyl-CoA thiolase (MACCOAT), EC 2.3.1.16, 2.3.1.9
   2-Methyl-3-acetoacetyl-CoA + Coenzyme A => Acetyl-CoA + Propanoyl-CoA  (cytosol)
   Genes: OLAFBI_01734

4. Methylcrotonoyl-CoA carboxylase (MCCC), EC 6.4.1.4
   3-Methylbut-2-enoyl-CoA + ATP + Bicarbonate => 3-Methylglutaconyl-CoA + ADP + H+ + Phosphate  (cytosol)
   Genes: OLAFBI_04717 or OLAFBI_00422

5. Methylglutaconyl-CoA hydratase (MGCH), EC 4.2.1.18
   3-Methylglutaconyl-CoA + H2O <=> Hydroxymethylglutaryl CoA  (cytosol)
   Genes: OLAFBI_02715

6. 2-oxoisovalerate dehydrogenase (acylating; 4-methyl-2-oxopentaoate) (OIVD1r), EC 1.2.1.25
   4-Methyl-2-oxopentanoate + Coenzyme A + Nicotinamide adenine dinucleotide <=> CO2 + Isovaleryl-CoA + Nicotinamide adenine dinucleotide - reduced  (cytosol)
   Genes: OLAFBI_00209 or OLAFBI_00640 or OLAFBI_01443 or (OLAFBI_00640 and OLAFBI_01653 and OLAFBI_01990)

7. 2-oxoisovalerate dehydrogenase (acylating; 3-methyl-2-oxobutanoate) (OIVD2), EC 1.2.1.25
   3-Methyl-2-oxobutanoate + Coenzyme A + Nicotinamide adenine dinucleotide => CO2 + Isobutyryl-CoA + Nicotinamide adenine dinucleotide - reduced  (cytosol)
   Genes: OLAFBI_00209 or OLAFBI_00640 or OLAFBI_01443 or (OLAFBI_00640 and OLAFBI_01653 and OLAFBI_01990)

8. 2-oxoisovalerate dehydrogenase (acylating; 3-methyl-2-oxopentanoate) (OIVD3), EC 1.2.1.25
   (S)-3-Methyl-2-oxopentanoate + Coenzyme A + Nicotinamide adenine dinucleotide => 2-Methylbutanoyl-CoA + CO2 + Nicotinamide adenine dinucleotide - reduced  (cytosol)
   Genes: OLAFBI_00209 or OLAFBI_00640 or OLAFBI_01443 or (OLAFBI_00640 and OLAFBI_01653 and OLAFBI_01990)

Genes: OLAFBI_02964, OLAFBI_00591, OLAFBI_01733, OLAFBI_01734, OLAFBI_04717, OLAFBI_00422, OLAFBI_02715, OLAFBI_00209, OLAFBI_00640, OLAFBI_01443, OLAFBI_01653, OLAFBI_01990